Starch and sucrose metabolism in Escherichia coli E128010
Subsystem of AGORA2 Escherichia coli E128010, a genome-scale metabolic model of Escherichia coli E128010, version 2.01. It holds 27 reactions and 32 genes.

1. 1,4-beta-D-Glucan glucohydrolase (BGLA), EC 3.2.1.21
   cellobiose + H2O => 2 D-glucose  (cytosol)
   Genes: WP_000871517.1
   MetaNetX MNXR6106

2. beta-glucosidase (methyl-alpha-D-glucoside) (MADGBG), EC 3.2.1.21
   H2O + alpha-Methyl-D-glucoside <=> D-glucose + methanol  (cytosol)
   Genes: WP_000871517.1
   MetaNetX MNXR94312

3. beta-glucosidase (MBDGBG), EC 3.2.1.21
   H2O + beta-Methylglucoside <=> D-glucose + methanol  (cytosol)
   Genes: WP_000871517.1
   MetaNetX MNXR94313

4. Maltose phosphorylase (MLTP4), EC 2.4.1.8
   Maltose + phosphate <=> beta D-Glucose 1-phosphate + D-glucose  (cytosol)
   Genes: ECE128010_RS18160 and ECE128010_RS18160
   MetaNetX MNXR93724

5. alpha,alpha-Trehalose:orthophosphate beta-D-glucosyltransferase (TREGLUDR2), EC 2.4.1.64
   phosphate + Trehalose <=> beta D-Glucose 1-phosphate + D-glucose  (cytosol)
   Genes: ECE128010_RS18160 and ECE128010_RS18160
   MetaNetX MNXR93767

6. Sucrose:sucrose 1F-beta-D-fructosyltransferase (S1FBFRCTSLT)
   2 Sucrose <=> 1F-beta-D-Fructosylsucrose + D-glucose  (cytosol)
   Genes: ECE128010_RS05740 or WP_001299049.1

7. beta-glucoside kinase, cellobiose kinase (CELLBK)
   ATP + cellobiose => 6-Phospho-beta-D-glucosyl-(1,4)-D-glucose + ADP + H+  (cytosol)
   Genes: ECE128010_RS0124405 or WP_001116548.1
   MetaNetX MNXR26477

8. glycogen synthase (ADPGlc) (GLCS1), EC 2.4.1.21
   ADP alpha-D-glucoside(2-) => ADP + Glycogen + H+  (cytosol)
   Genes: ECE128010_RS19515
   MetaNetX MNXR80378

9. glycogen phosphorylase (GLCP)
   Glycogen + phosphate => D-Glucose 1-phosphate  (cytosol)
   Genes: (ECE128010_RS19595 or WP_000081909.1) or (ECE128010_RS19520 or WP_000993449.1)
   MetaNetX MNXR93939

10. 3 phospho D glyceroyl phosphate alpha D glucose 1 phosphate 6 phosphotransferase (G16BPSi)
   3-Phospho-D-glyceroyl phosphate + D-Glucose 1-phosphate => 3-Phospho-D-glycerate + Alpha-D-Glucose 1,6-bisphosphate  (cytosol)
   Genes: ECE128010_RS12945

11. D Glucose 1 phosphate D glucose 1 phosphate 6 phosphotransferase irreversible (G1PPTi)
   2 D-Glucose 1-phosphate + H+ => Alpha-D-Glucose 1,6-bisphosphate + D-glucose  (cytosol)
   Genes: WP_001296796.1

12. Maltodextrin phosphorylase (maltopentaose) (MLTP1), EC 2.4.1.1
   maltopentaose + phosphate <=> D-Glucose 1-phosphate + Maltotetraose  (cytosol)
   Genes: ECE128010_RS19595 or WP_000081909.1
   MetaNetX MNXR83380

13. Maltodextrin phosphorylase (maltohexaose) (MLTP2), EC 2.4.1.1
   Maltohexaose + phosphate <=> D-Glucose 1-phosphate + maltopentaose  (cytosol)
   Genes: WP_000081909.1 or ECE128010_RS19595
   MetaNetX MNXR39735

14. Maltodextrin phosphorylase (maltoheptaose) (MLTP3), EC 2.4.1.1
   maltoheptaose + phosphate <=> D-Glucose 1-phosphate + Maltohexaose  (cytosol)
   Genes: WP_000081909.1 or ECE128010_RS19595
   MetaNetX MNXR39736

15. Amylomaltase (maltohexaose) (AMALT4), EC 2.4.1.25
   Maltose + Maltohexaose => D-glucose + maltoheptaose  (cytosol)
   Genes: ECE128010_RS19600
   MetaNetX MNXR94166

16. Amylomaltase (maltopentaose) (AMALT3), EC 2.4.1.25
   Maltose + maltopentaose => D-glucose + Maltohexaose  (cytosol)
   Genes: ECE128010_RS19600
   MetaNetX MNXR94165

17. Amylomaltase (maltotetraose) (AMALT2), EC 2.4.1.25
   Maltose + Maltotetraose => D-glucose + maltopentaose  (cytosol)
   Genes: ECE128010_RS19600
   MetaNetX MNXR94164

18. maltose-6-phosphate hydrolase (MALT6PH), EC 3.2.1.122
   H2O + Maltose 6-phosphate => D-Glucose 6-phosphate + D-glucose  (cytosol)
   MetaNetX MNXR93691

19. alpha,alpha-trehalose-phosphate synthase (UDP-forming) (TRE6PS), EC 2.4.1.15
   D-Glucose 6-phosphate + UDPglucose => H+ + alpha,alpha-Trehalose 6-phosphate + UDP  (cytosol)
   Genes: ECE128010_RS01880
   MetaNetX MNXR69996

20. trehalose-6-phosphate hydrolase (TRE6PH), EC 3.2.1.93
   H2O + alpha,alpha-Trehalose 6-phosphate => D-Glucose 6-phosphate + D-glucose  (cytosol)
   Genes: ECE128010_RS16215
   MetaNetX MNXR93690

21. trehalose-phosphatase (TRE6PP), EC 3.1.3.12
   H2O + alpha,alpha-Trehalose 6-phosphate => phosphate + Trehalose  (cytosol)
   Genes: ECE128010_RS01885 or WP_001295645.1
   MetaNetX MNXR5121

22. maltose trehalose isomerase (MTI), EC 5.4.99.16
   Trehalose <=> Maltose  (cytosol)
   Genes: WP_000073276.1 or ECE128010_RS18690
   MetaNetX MNXR3648

23. Amylomaltase (maltotriose) (AMALT1), EC 2.4.1.25
   Maltose + maltotriose => D-glucose + Maltotetraose  (cytosol)
   Genes: ECE128010_RS19600
   MetaNetX MNXR94163

24. Alpha-Glucosidase (MALT), EC 3.2.1.20
   H2O + Maltose => 2 D-glucose  (cytosol)
   Genes: (WP_000380848.1 or WP_000695479.1) or ECE128010_RS09610 or (ECE128010_RS02520 or WP_000648992.1)
   KEGG R00028; MetaNetX MNXR101350

25. maltose O-acetyltransferase (MALTATr), EC 2.3.1.79
   Acetyl-CoA + Maltose <=> Acetyl-maltose + CoA  (cytosol)
   Genes: ECE128010_RS09900 or WP_000102564.1
   MetaNetX MNXR3392

26. Alpha, Alpha-Trehalase (TREH), EC 3.2.1.28
   H2O + Trehalose => 2 D-glucose  (cytosol)
   Genes: WP_000934218.1 or ECE128010_RS10305 or (ECE128010_RS22580 or WP_000945924.1)
   KEGG R06103; MetaNetX MNXR95163

27. UDPglucose Pyrophosphohydrolase (UDPGP), EC 3.6.1.45, 3.6.1.8, 3.6.1.9
   H2O + UDPglucose => D-Glucose 1-phosphate + 2 H+ + UMP  (cytosol)
   Genes: ECE128010_RS10010
   KEGG R00287; MetaNetX MNXR105070